. (ModelSEED/MicrobiomeNotebooks): Pantothenate and CoA biosynthesis
Organism: Bifidobacterium breve DSM 20213 = JCM 1192
12 reactions and 8 genes.
The model file names no subsystems; reactions are grouped by the subsystem or pathway that their identifiers have in BiGG, VMH, KEGG or MetaCyc, so a group may be only a fragment of its pathway.

1. CoA:apo-[acyl-carrier-protein] pantetheinephosphotransferase, EC 2.7.8.-, 2.7.8.7
   CoA + apo-ACP <-> Adenosine 3-5-bisphosphate + ACP  (cytosol)
   Genes: AMDJJA_01535

2. ATP:pantothenate 4'-phosphotransferase, EC 2.7.1.33
   ATP + PAN -> ADP + H+ + 4-phosphopantothenate  (cytosol)
   Genes: AMDJJA_02335 or AMDJJA_02340

3. (R)-4'-Phosphopantothenate:L-cysteine ligase, EC 6.3.2.5, 6.3.2.51
   ATP + L-Cysteine + 4-phosphopantothenate -> PPi + AMP + 2 H+ + (R)-4'-Phosphopantothenoyl-L-cysteine  (cytosol)

4. N-[(R)-4'-Phosphopantothenoyl]-L-cysteine carboxy-lyase, EC 4.1.1.36
   H+ + (R)-4'-Phosphopantothenoyl-L-cysteine -> CO2 + Phosphopantetheine  (cytosol)

5. ATP:pantetheine-4'-phosphate adenylyltransferase, EC 2.7.7.3
   ATP + Phosphopantetheine -> PPi + Dephospho-CoA  (cytosol)
   Genes: AMDJJA_01740

6. ATP:dephospho-CoA 3'-phosphotransferase, EC 2.7.1.24
   ATP + Dephospho-CoA -> ADP + CoA + H+  (cytosol)
   Genes: AMDJJA_03575

7. ATP:pantothenate 4'-phosphotransferase, EC 2.7.1.33
   ATP + N-Pantothenoylcysteine -> ADP + H+ + (R)-4'-Phosphopantothenoyl-L-cysteine  (cytosol)
   Genes: AMDJJA_02335 or AMDJJA_02340

8. (R)-Pantoate:NADP+ 2-oxidoreductase, EC 1.1.1.169
   NADP + Pantoate <-> NADPH + H+ + 2-Dehydropantoate  (cytosol)
   Genes: AMDJJA_00480 or AMDJJA_00485

9. ATP:pantothenate 4'-phosphotransferase, EC 2.7.1.33, 2.7.1.34
   ATP + Pantetheine -> ADP + H+ + Phosphopantetheine  (cytosol)
   Genes: AMDJJA_02335 or AMDJJA_02340

10. 2,3-Dihydroxy-3-methylbutanoate:NADP+ oxidoreductase (isomerizing), EC 1.1.1.86
   NADPH + H+ + ALCTT <-> NADP + 2,3-Dihydroxy-isovalerate  (cytosol)
   Genes: AMDJJA_00480 or AMDJJA_00485 or AMDJJA_00480 or AMDJJA_00485

11. 2,3-Dihydroxy-3-methylbutanoate hydro-lyase, EC 4.2.1.9
   2,3-Dihydroxy-isovalerate -> H2O + 3-Methyl-2-oxobutanoate  (cytosol)
   Genes: AMDJJA_07485

12. 5,10-Methylenetetrahydrofolate:3-methyl-2-oxobutanoate hydroxymethyltransferase, EC 2.1.2.11
   H2O + 3-Methyl-2-oxobutanoate + 5-10-Methylenetetrahydrofolate -> Tetrahydrofolate + 2-Dehydropantoate  (cytosol)

Genes: AMDJJA_07485, AMDJJA_03575, AMDJJA_01740, AMDJJA_01535, AMDJJA_02335, AMDJJA_02340, AMDJJA_00480, AMDJJA_00485